# Cardiolipin Biosynthesis CL(15:0/20:0/i-20:0/23:0) (SMP0662696)

Organism: Rattus norvegicus
Category: Metabolite Pathway / Metabolic
Propagated by homology from SMP0222182

## Summary
Cardiolipin (CL) is an important component of the inner mitochondrial membrane where it constitutes about 20% of the total lipid composition. It is essential for the optimal function of numerous enzymes that are involved in mitochondrial energy metabolism (Wikipedia). Cardiolipin biosynthesis occurs mainly in the mitochondria, but there also exists an alternative synthesis route for CDP-diacylglycerol that takes place in the endoplasmic reticulum. This second route may supplement this pathway. All membrane-localized enzymes are coloured dark green in the image. First, dihydroxyacetone phosphate (or glycerone phosphate) from glycolysis is used by the cytosolic enzyme glycerol-3-phosphate dehydrogenase [NAD(+)] to synthesize sn-glycerol 3-phosphate. Second, the mitochondrial outer membrane enzyme glycerol-3-phosphate acyltransferase esterifies an acyl-group to the sn-1 position of sn-glycerol 3-phosphate to form 1-acyl-sn-glycerol 3-phosphate (lysophosphatidic acid or LPA). Third, the enzyme 1-acyl-sn-glycerol-3-phosphate acyltransferase converts LPA into phosphatidic acid (PA or 1,2-diacyl-sn-glycerol 3-phosphate) by esterifying an acyl-group to the sn-2 position of the glycerol backbone. PA is then transferred to the inner mitochondrial membrane to continue cardiolipin synthesis. Fourth, magnesium-dependent phosphatidate cytidylyltransferase catalyzes the conversion of PA into CDP-diacylglycerol. Fifth, CDP-diacylglycerol--glycerol-3-phosphate 3-phosphatidyltransferase synthesizes phosphatidylglycerophosphate (PGP). Sixth, phosphatidylglycerophosphatase and protein-tyrosine phosphatase dephosphorylates PGP to form phosphatidylglycerol (PG). Last, cardiolipin synthase catalyzes the synthesis of cardiolipin by transferring a phosphatidyl group from a second CDP-diacylglycerol to PG. It requires a divalent metal cation cofactor.

## References
PMID 15057822, PMID 22673903, PMID 15489334, PMID 15632090